H. sapiens Recon 1 (pascalaldo/bigg_models_data): Glutamate metabolism
Organism: Homo sapiens
12 reactions and 15 genes.

- 2-Oxoglutarate + L-Alanine ⇌ L-Glutamate + Pyruvate in the cytosol. L-alanine transaminase (EC 2.6.1.2), encoded by (GPT2) or (GPT). PMID 11863375.
- ATP + L-Glutamate + Ammonium → ADP + L-Glutamine + H+ + Phosphate in the cytosol. glutamine synthetase (EC 6.3.1.2), encoded by (GLUL) or (LGSN). PMID 2888076.
- L-Glutamate + H+ → 4-Aminobutanoate + CO2 in the cytosol. Glutamate Decarboxylase (EC 4.1.1.15), encoded by (GAD2) or (GAD1) or (GAD1). PMID 1924293, 8088791.
- 2 ATP + Bicarbonate + Ammonium → 2 ADP + Carbamoyl phosphate + 2 H+ + Phosphate in the mitochondria. carbamoyl-phosphate synthase (ammonia) (mitochondria (EC 6.3.4.16), encoded by (CPS1) or (CPS1). PMID 12853138, 10347186.
- L-Glutamine + H2O → L-Glutamate + Ammonium in the mitochondria. glutaminase (mitochondrial) (EC 3.5.1.2), encoded by (GLS2) or (GLS2) or (GLS). PMID 12579526, 10719215.
- 4-Aminobutanoate + 2-Oxoglutarate ⇌ L-Glutamate + Succinic semialdehyde in the mitochondria. _4-aminobutyrate transaminase, reversible (mitochondrial) (EC 2.6.1.19), encoded by (ABAT) or (ABAT). PMID 7721088, 10407778.
- L-Glutamate + H2O + Nicotinamide adenine dinucleotide ⇌ 2-Oxoglutarate + H+ + Nicotinamide adenine dinucleotide - reduced + Ammonium in the mitochondria. glutamate dehydrogenase (NAD) (mitochondrial) (EC 1.4.1.2), encoded by (GLUD1) or (GLUD2). PMID 12324473, 3368458.
- L-Glutamate + H2O + Nicotinamide adenine dinucleotide phosphate ⇌ 2-Oxoglutarate + H+ + Nicotinamide adenine dinucleotide phosphate - reduced + Ammonium in the mitochondria. glutamate dehydrogenase (NADP), mitochondrial (EC 1.4.1.4), encoded by (GLUD2) or (GLUD1). PMID 12324473, 3368458.
- H2O + Nicotinamide adenine dinucleotide + Succinic semialdehyde → 2 H+ + Nicotinamide adenine dinucleotide - reduced + Succinate in the mitochondria. succinate-semialdehyde dehydrogenase (NAD) reversible (mitochondrial) (EC 1.2.1.24), encoded by (ALDH5A1) or (ALDH5A1). PMID 9683595, 7814412.
- Oxidized glutathione + H+ + Nicotinamide adenine dinucleotide phosphate - reduced → 2 Reduced glutathione + Nicotinamide adenine dinucleotide phosphate in the cytosol. glutathione oxidoreductase (EC 1.8.1.7), encoded by GSR. PMID 10708558.
- Oxidized glutathione + H+ + Nicotinamide adenine dinucleotide phosphate - reduced → 2 Reduced glutathione + Nicotinamide adenine dinucleotide phosphate in the mitochondria. glutathione oxidoreductase (EC 1.8.1.7), encoded by GSR. PMID 15149466, 10708558.
- 1-Pyrroline-5-carboxylate + 2 H2O + Nicotinamide adenine dinucleotide → L-Glutamate + H+ + Nicotinamide adenine dinucleotide - reduced in the mitochondria. _1-pyrroline-5-carboxylate dehydrogenase, mitochondrial (EC 1.5.1.12), encoded by (ALDH4A1) or (ALDH4A1). PMID 8621661, 9700195.